Organism: Bacteroides sp. 2_1_33B
Category: Metabolite Pathway / Metabolic
Propagated by homology from SMP0001040

Summary
Fatty acid oxidation is also known as beta-oxidation. Fatty acids are an important energy source because they are anhydrous and can be reduced. Fatty acids are good sources of energy as they yield more energy than carbohydrates. The fatty acid oxidation pathway degrades fatty acids into acetyl-CoA under anaerobic and aerobic conditions. Enzymes of this pathway can process short and long chain fatty acids. The first step in the pathway is the conversion of acyl-CoA to enoyl-CoA. The pathway continues in a cycle, each turn removing two carbon atoms from the input acyl-CoA to produce acetyl-CoA. Each turn also produces NADH.

Pathway: Fatty Acid Oxidation (Steareate) (SMP0532680)